Lysine biosynthesis in an organism or community that the file does not name
Subsystem of SRR9205534.asm1 (Gibbons-Lab/2021_microbiome_course_data), a genome-scale metabolic model of an organism or community that the file does not name. It holds 7 reactions and 6 genes.
The model file names no subsystems; reactions are grouped by the subsystem or pathway that their identifiers have in BiGG, VMH, KEGG or MetaCyc, so a group may be only a fragment of its pathway.

1. Dihydrodipicolinate reductase (NADH) reversible, EC 1.3.1.26
   2,3-Dihydrodipicolinate + H+ + Nicotinamide adenine dinucleotide - reduced => Nicotinamide adenine dinucleotide + 2,3,4,5-Tetrahydrodipicolinate  (cytosol)
   Genes: k141_45_176
   MetaNetX MNXR134417

2. L-2,3,4,5-tetrahydrodipicolinate N2-acetyltransferase, EC 2.3.1.-, 2.3.1.89
   Acetyl-CoA + H2O + 2,3,4,5-Tetrahydrodipicolinate <=> Coenzyme A + N-Acetyl-L-2-amino-6-oxopimelate  (cytosol)
   Genes: k141_41_18 or k141_44_4
   Rhea 13085, 13086; KEGG R04364; MetaNetX MNXR95864

3. E N-acetyl-L,L-diaminopimelate aminotransferase, EC 2.6.1.-
   L-Glutamate + N-Acetyl-L-2-amino-6-oxopimelate <=> 2-Oxoglutarate + N6-Acetyl-LL-2,6-diaminoheptanedioate  (cytosol)
   Genes: k141_60_182
   Rhea 25315, 25316; KEGG R04467; MetaNetX MNXR95434

4. AACT
   Acetyl-CoA + 2-Oxoglutarate + H2O + 2 H+ <=> Coenzyme A + 2 Hydroxybutane 1 2 4 tricarboxylate C7H7O7  (cytosol)
   Genes: k141_69_38

5. HCITI
   2 Hydroxybutane 1 2 4 tricarboxylate C7H7O7 <=> Homoisocitrate C7H7O7  (cytosol)

6. HICITD
   Homoisocitrate C7H7O7 + Nicotinamide adenine dinucleotide <=> 2 Oxoadipate + CO2 + 3 H+ + Nicotinamide adenine dinucleotide - reduced  (cytosol)
   Genes: k141_69_38

7. N-acetyl-L,L-diaminopimelate deacetylase, EC 3.5.1.47
   H2O + N6-Acetyl-LL-2,6-diaminoheptanedioate <=> LL-2,6-Diaminoheptanedioate + Acetate  (cytosol)
   Genes: k141_44_659
   Rhea 20405, 20406; KEGG R02733; MetaNetX MNXR97140

Genes: k141_69_38, k141_60_182, k141_44_659, k141_45_176, k141_41_18, k141_44_4